Organism: Mus musculus
Category: Metabolic
Propagated by homology from PW040188

Description:
A triglyceride (TG, triacylglycerol, TAG, or triacylglyceride) is an ester derived from glycerol and three fatty acids. Triglycerides are the main constituents of body fat in humans and other animals, as well as vegetable fat. They are also present in the blood to enable the bidirectional transference of adipose fat and blood glucose from the liver, and are a major component of human skin oils (Wikipedia). De novo biosynthesis of triglycerides is also known as the phosphatidic acid pathway, and it is mainly associated with the liver and adipose tissue. All membrane-localized enzymes are coloured dark green in the image. First, dihydroxyacetone phosphate (or glycerone phosphate) from glycolysis is used by the cytosolic enzyme glycerol-3-phosphate dehydrogenase [NAD(+)] to synthesize sn-glycerol 3-phosphate. Second, the mitochondrial outer membrane enzyme glycerol-3-phosphate acyltransferase esterifies an acyl-group to the sn-1 position of sn-glycerol 3-phosphate to form 1-acyl-sn-glycerol 3-phosphate (lysophosphatidic acid or LPA). The next three steps are localized to the endoplasmic reticulum membrane. The enzyme 1-acyl-sn-glycerol-3-phosphate acyltransferase converts LPA into phosphatidic acid (1,2-diacyl-sn-glycerol 3-phosphate) by esterifying an acyl-group to the sn-2 position of the glycerol backbone. Next, magnesium-dependent phosphatidate phosphatase catalyzes the conversion of phosphatidic acid into diacylglycerol. Last, the enzyme diacylglycerol O-acyltransferase synthesizes triacylglycerol from diacylglycerol and a fatty acyl-CoA.

Proteins:
Diacylglycerol O-acyltransferase 1 (Dgat1, Q9Z2A7); Glycerol-3-phosphate acyltransferase 1, mitochondrial (Gpam, Q61586); Phosphatidate phosphatase LPIN1 (Lpin1, Q91ZP3); 1-acyl-sn-glycerol-3-phosphate acyltransferase beta (Agpat2, Q8K3K7); Glycerol-3-phosphate dehydrogenase [NAD(+)], cytoplasmic (Gpd1, P13707)

Metabolites:
Anteisopentacosanoyl-CoA; Coenzyme A; DG(a-25:0/i-12:0/0:0); Dihydroxyacetone phosphate; Glycerol 3-phosphate; Hydrogen Ion; Isododecanoyl-CoA; Isoheneicosanoyl-CoA; LPA(a-25:0/0:0); NAD; NADH; PA(a-25:0/i-12:0); Phosphate; TG(a-25:0/i-12:0/i-21:0); Water

Reactions and transport:
1. NADH + Dihydroxyacetone phosphate + Hydrogen Ion => NAD + Glycerol 3-phosphate; enzyme: Glycerol-3-phosphate dehydrogenase [NAD(+)], cytoplasmic (Gpd1)
2. Anteisopentacosanoyl-CoA + Glycerol 3-phosphate => Coenzyme A + LPA(a-25:0/0:0); enzyme: Glycerol-3-phosphate acyltransferase 1, mitochondrial (Gpam)
3. Transport: LPA(a-25:0/0:0) [Mitochondrial Outer Membrane] => LPA(a-25:0/0:0) [Endoplasmic Reticulum Membrane]
4. LPA(a-25:0/0:0) + Isododecanoyl-CoA => Coenzyme A + PA(a-25:0/i-12:0); enzyme: 1-acyl-sn-glycerol-3-phosphate acyltransferase beta (Agpat2)
5. Water + PA(a-25:0/i-12:0) => DG(a-25:0/i-12:0/0:0) + Phosphate; enzyme: Phosphatidate phosphatase LPIN1 (Lpin1)
6. DG(a-25:0/i-12:0/0:0) + Isoheneicosanoyl-CoA => Coenzyme A + TG(a-25:0/i-12:0/i-21:0); enzyme: Diacylglycerol O-acyltransferase 1 (Dgat1)

Linked pathways:
Glycolysis via Dihydroxyacetone phosphate

References:
PMID 8944226

Pathway: De Novo Triacylglycerol Biosynthesis TG(a-25:0/i-12:0/i-21:0) (SMP0103563, PW104603)